One subsystem of AGORA2 Bacteroides clarus YIT 12056, a genome-scale metabolic model of Bacteroides clarus YIT 12056, version 2.01: 26 reactions and 37 genes.

1. Acetyl Coenzyme A Synthetase, EC 6.2.1.1
   Acetate + ATP + Coenzyme A => Acetyl-CoA + AMP + Diphosphate  (cytosol)
   Genes: 762984.3.peg.1503

2. pyruvate dehydrogenase (dihydrolipoamide) reversible, EC 2.3.1.12
   S-Acetyldihydrolipoamide + Coenzyme A <=> Acetyl-CoA + dihydrolipoamide  (cytosol)
   Genes: g.3280.peg.1021

3. pyruvate dehydrogenase (dihydrolipoamide dehydrogenase), EC 1.8.1.4
   dihydrolipoamide + Nicotinamide adenine dinucleotide => proton + lipoamide + Nicotinamide adenine dinucleotide - reduced  (cytosol)
   Genes: g.3280.peg.776 or g.3280.peg.1773 or (g.3280.peg.2031 or g.3280.peg.2814)

4. Enolase, EC 4.2.1.11
   D-Glycerate 2-phosphate <=> Water + Phosphoenolpyruvate  (cytosol)
   Genes: 762984.3.1193_3.peg

5. Pyruvate Kinase, EC 2.7.1.40
   ADP + proton + Phosphoenolpyruvate => ATP + Pyruvate  (cytosol)
   Genes: 762984.3.1882_36.peg

6. Pyruvate,phosphate dikinase., EC 2.7.9.1
   ATP + hydrogenphosphate + Pyruvate => AMP + proton + Phosphoenolpyruvate + Diphosphate  (cytosol)
   Genes: g.3280.peg.2631

7. phosphoenolpyruvate synthase, EC 2.7.9.2
   ATP + Water + Pyruvate => AMP + 2 proton + Phosphoenolpyruvate + hydrogenphosphate  (cytosol)
   Genes: g.3280.peg.2026

8. fructose-1-phosphate kinase, EC 2.7.1.56
   ATP + D-Fructose 1-phosphate => ADP + D-Fructose 1,6-bisphosphate + proton  (cytosol)
   Genes: g.3280.peg.2939

9. Fructose-Bisphosphate Aldolase, EC 4.1.2.13
   D-Fructose 1,6-bisphosphate <=> Dihydroxyacetone phosphate + Glyceraldehyde 3-phosphate  (cytosol)
   Genes: 762984.3.1204_5.peg

10. Triose-Phosphate Isomerase, EC 5.3.1.1
   Dihydroxyacetone phosphate <=> Glyceraldehyde 3-phosphate  (cytosol)
   Genes: 762984.3.2471_45.peg

11. Glyceraldehyde-3-Phosphate Dehydrogenase, EC 1.2.1.12, 1.2.1.59
   Glyceraldehyde 3-phosphate + Nicotinamide adenine dinucleotide + hydrogenphosphate <=> 3-Phospho-D-glyceroyl phosphate + proton + Nicotinamide adenine dinucleotide - reduced  (cytosol)
   Genes: 762984.3.2298_11.peg

12. Diphosphoglyceromutase, EC 5.4.2.4
   3-Phospho-D-glyceroyl phosphate <=> 2,3-bisphosphonato-D-glycerate(5-) + proton  (cytosol)
   Genes: g.3280.peg.1244

13. Phosphoglycerate Kinase, EC 2.7.2.3
   3-Phospho-D-glycerate + ATP <=> 3-Phospho-D-glyceroyl phosphate + ADP  (cytosol)
   Genes: 762984.3.2143_30.peg

14. Fructose-Bisphosphatase, EC 3.1.3.11
   D-Fructose 1,6-bisphosphate + Water => D-Fructose 6-phosphate + hydrogenphosphate  (cytosol)
   Genes: 762984.3.495_9.peg

15. beta-D-Glucose 6-phosphate ketol-isomerase, EC 5.3.1.9
   beta-D-glucose 6-phosphate <=> D-Fructose 6-phosphate  (cytosol)
   Genes: g.3280.peg.2414 or g.3280.peg.174

16. Phosphofructokinase, EC 2.7.1.11
   ATP + D-Fructose 6-phosphate => ADP + D-Fructose 1,6-bisphosphate + proton  (cytosol)
   Genes: 762984.3.2921_22.peg or 762984.3.38_22.peg

17. Pyrophosphate--fructose 6-phosphate 1-phosphotransferase, beta subunit (EC 2.7.1.90)
   D-Fructose 6-phosphate + Diphosphate => D-Fructose 1,6-bisphosphate + proton + hydrogenphosphate  (cytosol)
   Genes: 762984.3.345_26.peg

18. Glucose-6-Phosphate Isomerase, EC 5.3.1.9
   D-Glucose 6-phosphate <=> D-Fructose 6-phosphate  (cytosol)
   Genes: 762984.3.1753_28.peg or 762984.3.1756_27.peg or 762984.3.2844_27.peg

19. aldose 1-epimerase (glucose), reversible, EC 5.1.3.3
   beta D-glucose <=> D-glucose  (cytosol)
   Genes: g.3280.peg.2492

20. Hexokinase (D-Glucose:ATP), EC 2.7.1.1, 2.7.1.2
   ATP + D-glucose => ADP + D-Glucose 6-phosphate + proton  (cytosol)
   Genes: 762984.3.peg.2106 or 762984.3.peg.2501 or 762984.3.peg.2798

21. alpha-D-Glucose 6-phosphate ketol-isomerase, EC 5.3.1.9
   D-Glucose 6-phosphate <=> beta-D-glucose 6-phosphate  (cytosol)
   Genes: g.3280.peg.2414 or g.3280.peg.174

22. phosphoglucomutase, EC 5.4.2.2
   beta D-Glucose 1-phosphate <=> beta-D-glucose 6-phosphate  (cytosol)
   Genes: g.3280.peg.2662 or g.3280.peg.2662

23. Phosphoglucomutase, EC 5.4.2.2, 5.4.2.5, 5.4.2.8
   D-Glucose 1-phosphate <=> D-Glucose 6-phosphate  (cytosol)
   Genes: g.3280.peg.251 or g.3280.peg.2662

24. ATPD-glucose 6-phosphotransferase, EC 2.7.1.1
   ATP + beta D-glucose => ADP + beta-D-glucose 6-phosphate + proton  (cytosol)
   Genes: g.3280.peg.1622 or g.3280.peg.1794 or g.3280.peg.1921

25. Phosphofructokinase, EC 2.7.1.11
   ATP + D-Tagatose 6-phosphate => ADP + proton + D-Tagatose 1,6-biphosphate  (cytosol)
   Genes: (g.3280.peg.2956 or g.3280.peg.2275) or g.3280.peg.2939

26. Phosphoglycerate Mutase, EC 5.4.2.1, 5.4.2.11, 5.4.2.12
   D-Glycerate 2-phosphate <=> 3-Phospho-D-glycerate  (cytosol)
   Genes: 762984.3.3045_33.peg

Subsystem: Glycolysis/gluconeogenesis